Transport in an organism or community that the file does not name (part 1 of 4)
Subsystem of model_updatedBiggDatabase (BioSystemsUM/bit-analysis), a genome-scale metabolic model of an organism or community that the file does not name. It holds 559 reactions and 92 genes.
The model file names no subsystems; reactions are grouped by the subsystem or pathway that their identifiers have in BiGG, VMH, KEGG or MetaCyc, so a group may be only a fragment of its pathway.

reaction | equation | compartment | EC | gene rule | PMID
EX_gdp_e__cytop: gdp_e⇌ | gdp e GDP C10H12N5O11P2 [extracellular space] => gdp_e_GDP C10H12N5O11P2_C10H12N5O11P2 [outside] | several | - | - | -
ASPt2r_copy1__cytop: asp L e+h e→asp L c+h c | h e H+ [extracellular space] + asp L e L-Aspartate [extracellular space] => h c H+ [cytosol] + asp L c L-Aspartate [cytosol] | several | - | - | -
ASPt3m__cytop: asp L c⇌asp L m | asp L c L-Aspartate [cytosol] <=> asp L m L-Aspartate [mitochondria] | several | - | - | -
ASPGLU2m__cytop: glu L c+asp L m⇌asp L c+glu L m | glu L c L-Glutamate [cytosol] + asp L m L-Aspartate [mitochondria] <=> glu L m L-Glutamate [mitochondria] + asp L c L-Aspartate [cytosol] | several | - | - | -
ASPt2r_copy2__cytop: asp L e+h e⇌asp L c+h c | h e H+ [extracellular space] + asp L e L-Aspartate [extracellular space] <=> h c H+ [cytosol] + asp L c L-Aspartate [cytosol] | several | - | - | -
PIt2r__cytop: h e+pi e⇌h c+pi c | pi e Phosphate [extracellular space] + h e H+ [extracellular space] <=> pi c Phosphate [cytosol] + h c H+ [cytosol] | several | - | - | -
HCINNMt2rpp__cytop: 3hcinnm p+h p⇌3hcinnm c+h c | 3hcinnm p 3-hydroxycinnamic acid [periplasm] + h p H+ [periplasm] <=> h c H+ [cytosol] + 3hcinnm c 3-hydroxycinnamic acid [cytosol] | several | - | - | -
ACt2r__cytop: ac e+h e⇌ac c+h c | ac e Acetate [extracellular space] + h e H+ [extracellular space] <=> ac c Acetate [cytosol] + h c H+ [cytosol] | several | - | - | -
ACtm__cytop: ac c⇌ac m | ac c Acetate [cytosol] <=> ac m Acetate [mitochondria] | several | - | - | -
ACt2rpp__cytop: ac p+h p⇌ac c+h c | h p H+ [periplasm] + ac p Acetate [periplasm] <=> ac c Acetate [cytosol] + h c H+ [cytosol] | several | - | - | -
URIt2pp_copy2__cytop: h p+uri p⇌h c+uri c | h p H+ [periplasm] + uri p Uridine [periplasm] <=> h c H+ [cytosol] + uri c Uridine [cytosol] | several | - | - | -
INSTt2__cytop: h e+inost e⇌h c+inost c | h e H+ [extracellular space] + inost e Myo-Inositol [extracellular space] <=> h c H+ [cytosol] + inost c Myo-Inositol [cytosol] | several | - | - | -
ACACt2pp__cytop: acac p+h p⇌acac c+h c | acac p Acetoacetate [periplasm] + h p H+ [periplasm] <=> h c H+ [cytosol] + acac c Acetoacetate [cytosol] | several | - | - | -
ACACtm__cytop: acac c⇌acac m | acac c Acetoacetate [cytosol] <=> acac m Acetoacetate [mitochondria] | several | - | - | -
CYTDt2pp_copy2__cytop: cytd p+h p⇌cytd c+h c | cytd p Cytidine [periplasm] + h p H+ [periplasm] <=> h c H+ [cytosol] + cytd c Cytidine [cytosol] | several | - | - | -
HPACt2r__cytop: h e+4hphac e⇌h c+4hphac c | h e H+ [extracellular space] + 4hphac e 4-Hydroxyphenylacetate [extracellular space] <=> 4hphac c 4-Hydroxyphenylacetate [cytosol] + h c H+ [cytosol] | several | - | NP_217302 | -
CRNDt2rpp__cytop: crn D p+h p⇌crn D c+h c | crn D p D-Carnitine [periplasm] + h p H+ [periplasm] <=> h c H+ [cytosol] + crn D c D-Carnitine [cytosol] | several | - | NP_215057 | -
CRNt8pp__cytop: crn D c+crn p→crn c+crn D p | crn p L-Carnitine [periplasm] + crn D c D-Carnitine [cytosol] => crn D p D-Carnitine [periplasm] + crn c L-Carnitine [cytosol] | several | - | NP_215742 | -
CRNt2rpp__cytop: crn p+h p⇌crn c+h c | h p H+ [periplasm] + crn p L-Carnitine [periplasm] <=> h c H+ [cytosol] + crn c L-Carnitine [cytosol] | several | - | NP_215057 | -
3HPPtpp__cytop: 3hpp c+h c→3hpp p+h p | 3hpp c 3-Hydroxypropanoate [cytosol] + h c H+ [cytosol] => 3hpp p 3-Hydroxypropanoate [periplasm] + h p H+ [periplasm] | several | - | - | -
HG2t3pp__cytop: hg2 c+h p→h c+hg2 p | h p H+ [periplasm] + hg2 c Mercury charged 2 Hg [cytosol] => h c H+ [cytosol] + hg2 p Mercury charged 2 Hg [periplasm] | several | - | YP_178006 | -
ETOHt2rpp__cytop: etoh p+h p⇌etoh c+h c | etoh p Ethanol [periplasm] + h p H+ [periplasm] <=> etoh c Ethanol [cytosol] + h c H+ [cytosol] | several | - | - | -
GLYBt2pp_copy2__cytop: glyb p+h p⇌glyb c+h c | glyb p Glycine betaine [periplasm] + h p H+ [periplasm] <=> h c H+ [cytosol] + glyb c Glycine betaine [cytosol] | several | - | NP_215057 | -
HISt2rpp__cytop: h p+his L p⇌h c+his L c | h p H+ [periplasm] + his L p L-Histidine [periplasm] <=> h c H+ [cytosol] + his L c L-Histidine [cytosol] | several | - | NP_214721 or NP_214761 or NP_216252 or NP_218219 | -
ARBt2rpp__cytop: arab L p+h p⇌arab L c+h c | arab L p L-Arabinose [periplasm] + h p H+ [periplasm] <=> h c H+ [cytosol] + arab L c L-Arabinose [cytosol] | several | - | NP_215627 | -
ARBt3ipp__cytop: arab L c+h p→h c+arab L p | h p H+ [periplasm] + arab L c L-Arabinose [cytosol] => h c H+ [cytosol] + arab L p L-Arabinose [periplasm] | several | - | NP_216253 | -
ARBabcpp__cytop: atp c+h2o c+arab L p→adp c+arab L c+h c+pi c | arab L p L-Arabinose [periplasm] + atp c ATP C10H12N5O13P3 [cytosol] + h2o c H2O H2O [cytosol] => pi c Phosphate [cytosol] + adp c ADP C10H12N5O10P2 [cytosol] + h c H+ [cytosol] + arab L c L-Arabinose [cytosol] | several | 3.6.3.17 | - | -
TYRt2m__cytop: h c+tyr L c⇌h m+tyr L m | tyr L c L-Tyrosine [cytosol] + h c H+ [cytosol] <=> h m H+ [mitochondria] + tyr L m L-Tyrosine [mitochondria] | several | - | - | -
THRt2m__cytop: h c+thr L c⇌h m+thr L m | thr L c L-Threonine [cytosol] + h c H+ [cytosol] <=> h m H+ [mitochondria] + thr L m L-Threonine [mitochondria] | several | - | - | -
PROtm_1__cytop: h c+pro L c⇌h m+pro L m | h c H+ [cytosol] + pro L c L-Proline [cytosol] <=> h m H+ [mitochondria] + pro L m L-Proline [mitochondria] | several | - | - | -
PIt2m__cytop: h c+pi c⇌h m+pi m | pi c Phosphate [cytosol] + h c H+ [cytosol] <=> h m H+ [mitochondria] + pi m Phosphate [mitochondria] | several | - | - | -
PYRt2m__cytop: h c+pyr c⇌h m+pyr m | h c H+ [cytosol] + pyr c Pyruvate [cytosol] <=> pyr m Pyruvate [mitochondria] + h m H+ [mitochondria] | several | - | - | -
ATPS3m__cytop: 3.0h c+adp m+pi m→atp m+h2o m+2.0h m | 3 h c H+ [cytosol] + adp m ADP C10H12N5O10P2 [mitochondria] + pi m Phosphate [mitochondria] => atp m ATP C10H12N5O13P3 [mitochondria] + h2o m H2O H2O [mitochondria] + 2 h m H+ [mitochondria] | several | 3.6.3.14 | - | -
ATPS4rpp__cytop: adp c+pi c+4.0h p⇌atp c+3.0h c+h2o c | pi c Phosphate [cytosol] + adp c ADP C10H12N5O10P2 [cytosol] + 4 h p H+ [periplasm] <=> 3 h c H+ [cytosol] + atp c ATP C10H12N5O13P3 [cytosol] + h2o c H2O H2O [cytosol] | several | 3.6.3.14 | - | -
DALAt2r__cytop: ala D e+h e⇌ala D c+h c | ala D e D-Alanine [extracellular space] + h e H+ [extracellular space] <=> h c H+ [cytosol] + ala D c D-Alanine [cytosol] | several | - | - | -
GLYt2r__cytop: gly e+h e⇌gly c+h c | h e H+ [extracellular space] + gly e Glycine [extracellular space] <=> h c H+ [cytosol] + gly c Glycine [cytosol] | several | - | - | -
GLYtm__cytop: gly c⇌gly m | gly c Glycine [cytosol] <=> gly m Glycine [mitochondria] | several | - | - | -
GLYt2pp_copy2__cytop: gly p+h p⇌gly c+h c | gly p Glycine [periplasm] + h p H+ [periplasm] <=> h c H+ [cytosol] + gly c Glycine [cytosol] | several | - | - | -
NADH2_u6cm__cytop: h c+nadh c+q6 m→nad c+q6h2 m | q6_m_Ubiquinone 6 C39H58O4 [mitochondria] + h c H+ [cytosol] + nadh c Nicotinamide adenine dinucleotide - reduced [cytosol] => nad c Nicotinamide adenine dinucleotide [cytosol] + q6h2_m_Ubiquinol 6 C39H60O4 [mitochondria] | several | 1.6.99.3 | NP_215950 or NP_217190 | -
BUTt2rpp__cytop: but p+h p⇌but c+h c | h p H+ [periplasm] + but p Butyrate (n-C4:0) [periplasm] <=> h c H+ [cytosol] + but c Butyrate (n-C4:0) [cytosol] | several | - | - | -
CITt2r__cytop: cit e+h e⇌cit c+h c | h e H+ [extracellular space] + cit e Citrate [extracellular space] <=> h c H+ [cytosol] + cit c Citrate [cytosol] | several | - | - | -
CITtam__cytop: cit c+mal L m⇌mal L c+cit m | cit c Citrate [cytosol] + mal L m L-Malate [mitochondria] <=> mal L c L-Malate [cytosol] + cit m Citrate [mitochondria] | several | - | - | -
AKGMALtm__cytop: mal L c+akg m⇌akg c+mal L m | mal L c L-Malate [cytosol] + akg m 2-Oxoglutarate [mitochondria] <=> akg c 2-Oxoglutarate [cytosol] + mal L m L-Malate [mitochondria] | several | - | - | -
AKGt2rpp__cytop: akg p+h p⇌akg c+h c | h p H+ [periplasm] + akg p 2-Oxoglutarate [periplasm] <=> akg c 2-Oxoglutarate [cytosol] + h c H+ [cytosol] | several | - | NP_215057 | -
MG2t3_2pp__cytop: 2.0h c+mg2 p⇌mg2 c+2.0h p | 2 h c H+ [cytosol] + mg2 p Magnesium [periplasm] <=> mg2 c Magnesium [cytosol] + 2 h p H+ [periplasm] | several | - | - | -
ALAt2pp_copy1__cytop: ala L p+h p→ala L c+h c | ala L p L-Alanine [periplasm] + h p H+ [periplasm] => h c H+ [cytosol] + ala L c L-Alanine [cytosol] | several | - | NP_214721 or NP_214761 or NP_216252 or NP_218219 | -
ALAtmi__cytop: ala L m←ala L c | ala L c L-Alanine [cytosol] => ala L m L-Alanine [mitochondria] | several | - | - | -
ALAt2pp_copy2__cytop: ala L p+h p⇌ala L c+h c | ala L p L-Alanine [periplasm] + h p H+ [periplasm] <=> h c H+ [cytosol] + ala L c L-Alanine [cytosol] | several | - | - | -
ALAPAT4te__cytop: ala L e⇌ala L c | ala L e L-Alanine [extracellular space] <=> ala L c L-Alanine [cytosol] | several | - | - | -
THYMt3r__cytop: thym c+h e⇌h c+thym e | h e H+ [extracellular space] + thym c Thymine C5H6N2O2 [cytosol] <=> h c H+ [cytosol] + thym e Thymine C5H6N2O2 [extracellular space] | several | - | - | -
TYRt2rpp__cytop: h p+tyr L p⇌h c+tyr L c | h p H+ [periplasm] + tyr L p L-Tyrosine [periplasm] <=> tyr L c L-Tyrosine [cytosol] + h c H+ [cytosol] | several | - | NP_218001 or NP_214721 or NP_214761 or NP_216252 or NP_218219 | -
PROt2rpp__cytop: h p+pro L p⇌h c+pro L c | h p H+ [periplasm] + pro L p L-Proline [periplasm] <=> h c H+ [cytosol] + pro L c L-Proline [cytosol] | several | - | NP_215057 | -
LEUt2r__cytop: h e+leu L e⇌h c+leu L c | h e H+ [extracellular space] + leu L e L-Leucine [extracellular space] <=> h c H+ [cytosol] + leu L c L-Leucine [cytosol] | several | - | - | -
NO3R2pp__cytop: 2.0h c+mql8 c+no3 c→h2o c+mqn8 c+no2 c+2.0h p | mql8 c Menaquinol 8 [cytosol] + 2 h c H+ [cytosol] + no3 c Nitrate [cytosol] => mqn8 c Menaquinone 8 [cytosol] + 2 h p H+ [periplasm] + no2 c Nitrite [cytosol] + h2o c H2O H2O [cytosol] | several | - | - | -
ABUTt2pp__cytop: 4abut p+h p→4abut c+h c | h p H+ [periplasm] + 4abut p 4-Aminobutanoate [periplasm] => 4abut c 4-Aminobutanoate [cytosol] + h c H+ [cytosol] | several | - | NP_214721 or NP_216252 or NP_218219 | -
PYRt2rpp__cytop: h p+pyr p⇌h c+pyr c | pyr p Pyruvate [periplasm] + h p H+ [periplasm] <=> h c H+ [cytosol] + pyr c Pyruvate [cytosol] | several | - | - | -
THRt2r_copy2__cytop: h e+thr L e⇌h c+thr L c | thr L e L-Threonine [extracellular space] + h e H+ [extracellular space] <=> thr L c L-Threonine [cytosol] + h c H+ [cytosol] | several | - | - | -
PROt2r_copy2__cytop: h e+pro L e⇌h c+pro L c | pro L e L-Proline [extracellular space] + h e H+ [extracellular space] <=> h c H+ [cytosol] + pro L c L-Proline [cytosol] | several | - | - | -
XTSNt2rpp__cytop: h p+xtsn p⇌h c+xtsn c | xtsn p Xanthosine [periplasm] + h p H+ [periplasm] <=> h c H+ [cytosol] + xtsn c Xanthosine [cytosol] | several | - | - | -
ILEt2r__cytop: h e+ile L e⇌h c+ile L c | h e H+ [extracellular space] + ile L e L-Isoleucine [extracellular space] <=> h c H+ [cytosol] + ile L c L-Isoleucine [cytosol] | several | - | - | -
NO2t2rpp__cytop: h p+no2 p⇌h c+no2 c | no2 p Nitrite [periplasm] + h p H+ [periplasm] <=> h c H+ [cytosol] + no2 c Nitrite [cytosol] | several | - | NP_217767 or YP_004837058 or NP_217301 | -
Htx__cytop: h c⇌h x | h c H+ [cytosol] <=> h x H+ [peroxisome/glyoxysome] | several | - | - | -
DARBt2rpp__cytop: h p+arab D p⇌h c+arab D c | arab D p D Arabinose C5H10O5 [periplasm] + h p H+ [periplasm] <=> h c H+ [cytosol] + arab D c D Arabinose C5H10O5 [cytosol] | several | - | NP_215627 | -
GLUt2rpp__cytop: glu L p+h p⇌glu L c+h c | h p H+ [periplasm] + glu L p L-Glutamate [periplasm] <=> h c H+ [cytosol] + glu L c L-Glutamate [cytosol] | several | - | NP_215015 | -
GLUt7m__cytop: glu L c⇌glu L m | glu L c L-Glutamate [cytosol] <=> glu L m L-Glutamate [mitochondria] | several | - | - | -
GLUt2r_copy2__cytop: glu L e+h e⇌glu L c+h c | glu L e L-Glutamate [extracellular space] + h e H+ [extracellular space] <=> h c H+ [cytosol] + glu L c L-Glutamate [cytosol] | several | - | - | -
ASNt2rpp__cytop: asn L p+h p⇌asn L c+h c | h p H+ [periplasm] + asn L p L-Asparagine [periplasm] <=> h c H+ [cytosol] + asn L c L-Asparagine [cytosol] | several | - | NP_214721 or NP_214761 or NP_216252 or NP_218219 | -
ASNtg__cytop: asn L c⇌asn L x | asn L c L-Asparagine [cytosol] <=> asn L x L-Asparagine [peroxisome/glyoxysome] | several | - | - | -
CTBTt2rpp__cytop: ctbt p+h p⇌ctbt c+h c | ctbt p Crotonobetaine [periplasm] + h p H+ [periplasm] <=> ctbt c Crotonobetaine [cytosol] + h c H+ [cytosol] | several | - | NP_215057 | -
PACALDt2rpp__cytop: h p+pacald p⇌h c+pacald c | pacald p Phenylacetaldehyde [periplasm] + h p H+ [periplasm] <=> h c H+ [cytosol] + pacald c Phenylacetaldehyde [cytosol] | several | - | - | -
IDONt2rpp__cytop: h p+idon L p⇌h c+idon L c | h p H+ [periplasm] + idon L p L-Idonate [periplasm] <=> h c H+ [cytosol] + idon L c L-Idonate [cytosol] | several | - | - | -
PHEt2rpp__cytop: h p+phe L p⇌h c+phe L c | phe L p L-Phenylalanine [periplasm] + h p H+ [periplasm] <=> h c H+ [cytosol] + phe L c L-Phenylalanine [cytosol] | several | - | NP_218001 or NP_214721 or NP_214761 or NP_216252 or NP_218219 | -
LYSt2r__cytop: h e+lys L e⇌h c+lys L c | h e H+ [extracellular space] + lys L e L-Lysine [extracellular space] <=> h c H+ [cytosol] + lys L c L-Lysine [cytosol] | several | - | - | -
HPPPNt2rpp__cytop: 3hpppn p+h p⇌3hpppn c+h c | 3hpppn p 3-(3-hydroxy-phenyl)propionate [periplasm] + h p H+ [periplasm] <=> h c H+ [cytosol] + 3hpppn c 3-(3-hydroxy-phenyl)propionate [cytosol] | several | - | - | -
TRPt2rpp__cytop: h p+trp L p⇌h c+trp L c | h p H+ [periplasm] + trp L p L-Tryptophan [periplasm] <=> h c H+ [cytosol] + trp L c L-Tryptophan [cytosol] | several | - | NP_214721 or NP_214761 or NP_216252 or NP_218219 | -
CYTBD2pp__cytop: 2.0h c+mql8 c+0.5o2 c→h2o c+mqn8 c+2.0h p | mql8 c Menaquinol 8 [cytosol] + 2 h c H+ [cytosol] + 0.5 o2 c O2 O2 [cytosol] => mqn8 c Menaquinone 8 [cytosol] + 2 h p H+ [periplasm] + h2o c H2O H2O [cytosol] | several | - | NP_214591 and NP_215031 | -
ETHAt2pp__cytop: etha p+h p→etha c+h c | etha p Ethanolamine [periplasm] + h p H+ [periplasm] => h c H+ [cytosol] + etha c Ethanolamine [cytosol] | several | - | - | -
5DGLCNt2rpp__cytop: 5dglcn p+h p⇌5dglcn c+h c | h p H+ [periplasm] + 5dglcn p 5-Dehydro-D-gluconate [periplasm] <=> h c H+ [cytosol] + 5dglcn c 5-Dehydro-D-gluconate [cytosol] | several | - | - | -
HEXt2rpp__cytop: h p+hxa p⇌h c+hxa c | hxa p Hexanoate (n-C6:0) [periplasm] + h p H+ [periplasm] <=> hxa c Hexanoate (n-C6:0) [cytosol] + h c H+ [cytosol] | several | - | - | -
VALt2r__cytop: h e+val L e⇌h c+val L c | h e H+ [extracellular space] + val L e L-Valine [extracellular space] <=> h c H+ [cytosol] + val L c L-Valine [cytosol] | several | - | - | -
SUCCt2r__cytop: h e+succ e⇌h c+succ c | h e H+ [extracellular space] + succ e Succinate [extracellular space] <=> h c H+ [cytosol] + succ c Succinate [cytosol] | several | - | - | -
CYSt2r__cytop: cys L e+h e⇌cys L c+h c | h e H+ [extracellular space] + cys L e L-Cysteine [extracellular space] <=> h c H+ [cytosol] + cys L c L-Cysteine [cytosol] | several | - | - | -
CYSabc2pp__cytop: atp c+cys L c+h2o c→adp c+h c+pi c+cys L p | atp c ATP C10H12N5O13P3 [cytosol] + cys L c L-Cysteine [cytosol] + h2o c H2O H2O [cytosol] => pi c Phosphate [cytosol] + adp c ADP C10H12N5O10P2 [cytosol] + h c H+ [cytosol] + cys L p L-Cysteine [periplasm] | several | 3.6.3.21 | NP_215039 and NP_218408 and NP_218349 and NP_216905 | -
CYSabcpp__cytop: atp c+h2o c+cys L p→adp c+cys L c+h c+pi c | cys L p L-Cysteine [periplasm] + atp c ATP C10H12N5O13P3 [cytosol] + h2o c H2O H2O [cytosol] => pi c Phosphate [cytosol] + adp c ADP C10H12N5O10P2 [cytosol] + h c H+ [cytosol] + cys L c L-Cysteine [cytosol] | several | 3.6.3.21 | - | -
NO3R1pp__cytop: 2.0h c+no3 c+q8h2 c→h2o c+no2 c+q8 c+2.0h p | 2 h c H+ [cytosol] + q8h2 c Ubiquinol-8 [cytosol] + no3 c Nitrate [cytosol] => 2 h p H+ [periplasm] + q8 c Ubiquinone-8 [cytosol] + no2 c Nitrite [cytosol] + h2o c H2O H2O [cytosol] | several | - | - | -
GALt2pp__cytop: gal p+h p→gal c+h c | gal p D-Galactose [periplasm] + h p H+ [periplasm] => h c H+ [cytosol] + gal c D-Galactose [cytosol] | several | - | NP_215627 | -
CYTBDpp__cytop: 2.0h c+0.5o2 c+q8h2 c→h2o c+q8 c+2.0h p | 2 h c H+ [cytosol] + q8h2 c Ubiquinol-8 [cytosol] + 0.5 o2 c O2 O2 [cytosol] => 2 h p H+ [periplasm] + q8 c Ubiquinone-8 [cytosol] + h2o c H2O H2O [cytosol] | several | - | NP_214591 and NP_215031 | -
MN2t3pp__cytop: mn2 c+h p→h c+mn2 p | mn2 c Manganese [cytosol] + h p H+ [periplasm] => h c H+ [cytosol] + mn2 p Manganese [periplasm] | several | - | YP_178006 | -
5MTRtpp__cytop: 5mtr c+h c→5mtr p+h p | h c H+ [cytosol] + 5mtr c 5-Methylthio-D-ribose [cytosol] => 5mtr p 5-Methylthio-D-ribose [periplasm] + h p H+ [periplasm] | several | - | - | -
FACOAL120t2pp__cytop: atp c+coa c+ddca p+h p→amp c+ddcacoa c+h c+ppi c | ddca p Dodecanoate (n-C12:0) [periplasm] + h p H+ [periplasm] + atp c ATP C10H12N5O13P3 [cytosol] + coa c Coenzyme A [cytosol] => amp c AMP C10H12N5O7P [cytosol] + ddcacoa c Dodecanoyl-CoA (n-C12:0CoA) [cytosol] + h c H+ [cytosol] + ppi c Diphosphate [cytosol] | several | - | NP_215958 or NP_215678 or NP_215000 or NP_216776 or NP_216373 or NP_217565 or NP_216059 or NP_217791 or NP_218352 or NP_214546 or NP_216664 or NP_216312 or NP_216790 or NP_216580 or NP_215259 or NP_214637 or NP_217909 or YP_177677 or NP_215389 or NP_216662 or NP_218150 | -
FUMt2_2pp__cytop: fum p+2.0h p→fum c+2.0h c | 2 h p H+ [periplasm] + fum p Fumarate [periplasm] => 2 h c H+ [cytosol] + fum c Fumarate [cytosol] | several | - | NP_215015 | -
FACOAL160t2pp__cytop: atp c+coa c+h p+hdca p→amp c+h c+pmtcoa c+ppi c | h p H+ [periplasm] + hdca p Hexadecanoate (n-C16:0) [periplasm] + atp c ATP C10H12N5O13P3 [cytosol] + coa c Coenzyme A [cytosol] => amp c AMP C10H12N5O7P [cytosol] + h c H+ [cytosol] + ppi c Diphosphate [cytosol] + pmtcoa c Palmitoyl-CoA (n-C16:0CoA) [cytosol] | several | - | NP_215958 or NP_215678 or NP_215000 or NP_216776 or NP_216373 or NP_217565 or NP_216059 or NP_217791 or NP_218352 or NP_214546 or NP_216664 or NP_216312 or NP_216790 or NP_216580 or NP_215259 or NP_214637 or NP_217909 or YP_177677 or NP_215389 or NP_216662 or NP_218150 | -
PMTCOAtm__cytop: pmtcoa m⇌pmtcoa c | pmtcoa m Palmitoyl-CoA (n-C16:0CoA) [mitochondria] <=> pmtcoa c Palmitoyl-CoA (n-C16:0CoA) [cytosol] | several | - | - | -
ARGt3pp__cytop: arg L c+h p→h c+arg L p | arg L c L-Arginine [cytosol] + h p H+ [periplasm] => h c H+ [cytosol] + arg L p L-Arginine [periplasm] | several | - | NP_214585 or NP_215895 | -
ARGabcpp__cytop: atp c+h2o c+arg L p→adp c+arg L c+h c+pi c | atp c ATP C10H12N5O13P3 [cytosol] + h2o c H2O H2O [cytosol] + arg L p L-Arginine [periplasm] => pi c Phosphate [cytosol] + adp c ADP C10H12N5O10P2 [cytosol] + h c H+ [cytosol] + arg L c L-Arginine [cytosol] | several | 3.6.3.21 | - | -
ARGtg__cytop: arg L c⇌arg L x | arg L c L-Arginine [cytosol] <=> arg L x L-Arginine [peroxisome/glyoxysome] | several | - | - | -
PItx__cytop: pi c⇌pi x | pi c Phosphate [cytosol] <=> pi x Phosphate [peroxisome/glyoxysome] | several | - | - | -
LYSt3pp__cytop: lys L c+h p→h c+lys L p | h p H+ [periplasm] + lys L c L-Lysine [cytosol] => h c H+ [cytosol] + lys L p L-Lysine [periplasm] | several | - | NP_214585 or NP_215895 | -
LYSt2pp__cytop: h p+lys L p→h c+lys L c | lys L p L-Lysine [periplasm] + h p H+ [periplasm] => h c H+ [cytosol] + lys L c L-Lysine [cytosol] | several | - | NP_218001 or NP_214721 or NP_216252 or NP_218219 | -
LYSabcpp__cytop: atp c+h2o c+lys L p→adp c+h c+lys L c+pi c | lys L p L-Lysine [periplasm] + atp c ATP C10H12N5O13P3 [cytosol] + h2o c H2O H2O [cytosol] => pi c Phosphate [cytosol] + adp c ADP C10H12N5O10P2 [cytosol] + h c H+ [cytosol] + lys L c L-Lysine [cytosol] | several | 3.6.3.21 | - | -
CPGNUtex__cytop: cpgn un p+h p→h c+cpgn un e | h p H+ [periplasm] + cpgn un p Coprogen unloaded (no Fe(III)) [periplasm] => h c H+ [cytosol] + cpgn un e Coprogen unloaded (no Fe(III)) [extracellular space] | several | - | - | -
EX_cpgn_un_e__cytop: cpgn un e⇌ | cpgn un e Coprogen unloaded (no Fe(III)) [extracellular space] => cpgn_un_e_Coprogen unloaded (no Fe(III))_C35H52N6O13 [outside] | several | - | - | -
NAt3pp__cytop: na1 c+h p→h c+na1 p | na1 c Sodium [cytosol] + h p H+ [periplasm] => h c H+ [cytosol] + na1 p Sodium [periplasm] | several | - | YP_177924 | -
SLNTtpp__cytop: h p+slnt p→h c+slnt c | h p H+ [periplasm] + slnt p Selenite [periplasm] => h c H+ [cytosol] + slnt c Selenite [cytosol] | several | - | NP_218298 and NP_216867 and NP_217874 and NP_217370 | -
GLYt2pp_copy1__cytop: gly p+h p→gly c+h c | gly p Glycine [periplasm] + h p H+ [periplasm] => h c H+ [cytosol] + gly c Glycine [cytosol] | several | - | NP_214721 or NP_214761 or NP_216252 or NP_218219 | -
DXYLUDtpp__cytop: h p+dxyl p→dxyl c+h c | h p H+ [periplasm] + dxyl p 1-deoxy-D-xylulose [periplasm] => h c H+ [cytosol] + dxyl c 1-deoxy-D-xylulose [cytosol] | several | - | - | -
OROTt2_2pp__cytop: 2.0h p+orot p→2.0h c+orot c | orot p Orotate C5H3N2O4 [periplasm] + 2 h p H+ [periplasm] => 2 h c H+ [cytosol] + orot c Orotate C5H3N2O4 [cytosol] | several | - | NP_215015 | -
CD2t3pp__cytop: cd2 c+h p→h c+cd2 p | h p H+ [periplasm] + cd2 c Cadmium [cytosol] => cd2 p Cadmium [periplasm] + h c H+ [cytosol] | several | - | YP_178006 | -
NI2t3pp__cytop: ni2 c+h p→h c+ni2 p | h p H+ [periplasm] + ni2 c Nickel [cytosol] => h c H+ [cytosol] + ni2 p Nickel [periplasm] | several | - | YP_178006 | -
NI2uabcpp__cytop: atp c+h2o c+ni2 p→adp c+h c+ni2 c+pi c | ni2 p Nickel [periplasm] + atp c ATP C10H12N5O13P3 [cytosol] + h2o c H2O H2O [cytosol] => pi c Phosphate [cytosol] + adp c ADP C10H12N5O10P2 [cytosol] + h c H+ [cytosol] + ni2 c Nickel [cytosol] | several | 3.6.3.24 | NP_216848 | -
NI2abcpp__cytop: atp c+h2o c+ni2 c→adp c+h c+pi c+ni2 p | atp c ATP C10H12N5O13P3 [cytosol] + h2o c H2O H2O [cytosol] + ni2 c Nickel [cytosol] => pi c Phosphate [cytosol] + adp c ADP C10H12N5O10P2 [cytosol] + h c H+ [cytosol] + ni2 p Nickel [periplasm] | several | 3.6.3.24 | NP_217460 or NP_218162 or YP_177889 or NP_215397 or NP_215699 or NP_215778 | -
PTRCt2pp__cytop: h p+ptrc p→h c+ptrc c | ptrc p Putrescine [periplasm] + h p H+ [periplasm] => h c H+ [cytosol] + ptrc c Putrescine [cytosol] | several | - | NP_218001 or NP_216214 or NP_215170 | -
AGMPTRCtpp__cytop: ptrc c+agm p⇌agm c+ptrc p | agm p Agmatine [periplasm] + ptrc c Putrescine [cytosol] <=> ptrc p Putrescine [periplasm] + agm c Agmatine [cytosol] | several | - | NP_218001 or NP_214721 or NP_214761 or NP_216252 or NP_218219 | -
PTRCabcpp__cytop: atp c+h2o c+ptrc p→adp c+h c+pi c+ptrc c | ptrc p Putrescine [periplasm] + atp c ATP C10H12N5O13P3 [cytosol] + h2o c H2O H2O [cytosol] => pi c Phosphate [cytosol] + adp c ADP C10H12N5O10P2 [cytosol] + h c H+ [cytosol] + ptrc c Putrescine [cytosol] | several | 3.6.3.31 | - | -
FACOAL60t2pp__cytop: atp c+coa c+h p+hxa p→amp c+h c+hxcoa c+ppi c | hxa p Hexanoate (n-C6:0) [periplasm] + h p H+ [periplasm] + atp c ATP C10H12N5O13P3 [cytosol] + coa c Coenzyme A [cytosol] => amp c AMP C10H12N5O7P [cytosol] + h c H+ [cytosol] + hxcoa c Hexanoyl-CoA (n-C6:0CoA) [cytosol] + ppi c Diphosphate [cytosol] | several | - | NP_215958 or NP_215678 or NP_215000 or NP_216776 or NP_216373 or NP_217565 or NP_216059 or NP_217791 or NP_218352 or NP_214546 or NP_216664 or NP_216312 or NP_216790 or NP_216580 or NP_215259 or NP_214637 or NP_217909 or YP_177677 or NP_215389 or NP_216662 or NP_218150 | -
FE2t3pp__cytop: fe2 c+h p→h c+fe2 p | h p H+ [periplasm] + fe2 c Fe2+ mitochondria [cytosol] => h c H+ [cytosol] + fe2 p Fe2+ mitochondria [periplasm] | several | - | YP_178006 | -
FE2t2pp__cytop: fe2 p+h p→fe2 c+h c | fe2 p Fe2+ mitochondria [periplasm] + h p H+ [periplasm] => h c H+ [cytosol] + fe2 c Fe2+ mitochondria [cytosol] | several | - | YP_178001 | -
MNt2pp__cytop: h p+mn2 p→h c+mn2 c | h p H+ [periplasm] + mn2 p Manganese [periplasm] => h c H+ [cytosol] + mn2 c Manganese [cytosol] | several | - | YP_178001 | -
FACOAL140t2pp__cytop: atp c+coa c+h p+ttdca p→amp c+h c+ppi c+tdcoa c | ttdca p Tetradecanoate (n-C14:0) [periplasm] + h p H+ [periplasm] + atp c ATP C10H12N5O13P3 [cytosol] + coa c Coenzyme A [cytosol] => amp c AMP C10H12N5O7P [cytosol] + h c H+ [cytosol] + ppi c Diphosphate [cytosol] + tdcoa c Tetradecanoyl-CoA (n-C14:0CoA) [cytosol] | several | - | NP_215958 or NP_215678 or NP_215000 or NP_216776 or NP_216373 or NP_217565 or NP_216059 or NP_217791 or NP_218352 or NP_214546 or NP_216664 or NP_216312 or NP_216790 or NP_216580 or NP_215259 or NP_214637 or NP_217909 or YP_177677 or NP_215389 or NP_216662 or NP_218150 | -
XYLUt2pp__cytop: h p+xylu L p→h c+xylu L c | h p H+ [periplasm] + xylu L p L-Xylulose [periplasm] => xylu L c L-Xylulose [cytosol] + h c H+ [cytosol] | several | - | - | -
FACOAL181t2pp__cytop: atp c+coa c+h p+ocdcea p→amp c+h c+odecoa c+ppi c | ocdcea p Octadecenoate (n-C18:1) [periplasm] + h p H+ [periplasm] + atp c ATP C10H12N5O13P3 [cytosol] + coa c Coenzyme A [cytosol] => amp c AMP C10H12N5O7P [cytosol] + h c H+ [cytosol] + ppi c Diphosphate [cytosol] + odecoa c Octadecenoyl-CoA (n-C18:1CoA) [cytosol] | several | - | NP_215958 or NP_215678 or NP_215000 or NP_216776 or NP_216373 or NP_217565 or NP_216059 or NP_217791 or NP_218352 or NP_214546 or NP_216664 or NP_216312 or NP_216790 or NP_216580 or NP_215259 or NP_214637 or NP_217909 or YP_177677 or NP_215389 or NP_216662 or NP_218150 | -
FACOAL161t2pp__cytop: atp c+coa c+h p+hdcea p→amp c+h c+hdcoa c+ppi c | hdcea p Hexadecenoate (n-C16:1) [periplasm] + h p H+ [periplasm] + atp c ATP C10H12N5O13P3 [cytosol] + coa c Coenzyme A [cytosol] => amp c AMP C10H12N5O7P [cytosol] + h c H+ [cytosol] + ppi c Diphosphate [cytosol] + hdcoa c Hexadecenoyl-CoA (n-C16:1CoA) [cytosol] | several | - | NP_215958 or NP_215678 or NP_215000 or NP_216776 or NP_216373 or NP_217565 or NP_216059 or NP_217791 or NP_218352 or NP_214546 or NP_216664 or NP_216312 or NP_216790 or NP_216580 or NP_215259 or NP_214637 or NP_217909 or YP_177677 or NP_215389 or NP_216662 or NP_218150 | -
TMAOR1pp__cytop: mql8 c+h p+tmao p→mqn8 c+h2o p+tma p | mql8 c Menaquinol 8 [cytosol] + tmao p Trimethylamine N-oxide [periplasm] + h p H+ [periplasm] => mqn8 c Menaquinone 8 [cytosol] + tma p Trimethylamine [periplasm] + h2o p H2O H2O [periplasm] | several | - | - | -
GLCt2pp__cytop: glc D p+h p→glc D c+h c | glc D p D-Glucose [periplasm] + h p H+ [periplasm] => h c H+ [cytosol] + glc D c D-Glucose [cytosol] | several | - | NP_215627 | -
CPGNUtpp__cytop: cpgn un c+h p→h c+cpgn un p | h p H+ [periplasm] + cpgn un c Coprogen unloaded (no Fe(III)) [cytosol] => h c H+ [cytosol] + cpgn un p Coprogen unloaded (no Fe(III)) [periplasm] | several | - | - | -
ZN2t3pp__cytop: zn2 c+h p→h c+zn2 p | zn2 c Zinc [cytosol] + h p H+ [periplasm] => h c H+ [cytosol] + zn2 p Zinc [periplasm] | several | - | YP_178006 | -
ZNabcpp__cytop: atp c+h2o c+zn2 p→adp c+h c+pi c+zn2 c | zn2 p Zinc [periplasm] + atp c ATP C10H12N5O13P3 [cytosol] + h2o c H2O H2O [cytosol] => pi c Phosphate [cytosol] + adp c ADP C10H12N5O10P2 [cytosol] + h c H+ [cytosol] + zn2 c Zinc [cytosol] | several | 3.6.3.5 | - | -
ZN2abcpp__cytop: atp c+h2o c+zn2 c→adp c+h c+pi c+zn2 p | zn2 c Zinc [cytosol] + atp c ATP C10H12N5O13P3 [cytosol] + h2o c H2O H2O [cytosol] => pi c Phosphate [cytosol] + adp c ADP C10H12N5O10P2 [cytosol] + h c H+ [cytosol] + zn2 p Zinc [periplasm] | several | 3.6.3.5 | NP_217460 or NP_218162 or YP_177889 or NP_215397 or NP_215699 or NP_215778 | -
ARBTNtonex__cytop: arbtn fe3 e+h p→h c+arbtn fe3 p | arbtn fe3 e Aerobactin [extracellular space] + h p H+ [periplasm] => h c H+ [cytosol] + arbtn fe3 p Aerobactin [periplasm] | several | - | - | -
ARBTNabcpp__cytop: atp c+h2o c+arbtn fe3 p→adp c+arbtn fe3 c+h c+pi c | arbtn fe3 p Aerobactin [periplasm] + atp c ATP C10H12N5O13P3 [cytosol] + h2o c H2O H2O [cytosol] => pi c Phosphate [cytosol] + adp c ADP C10H12N5O10P2 [cytosol] + h c H+ [cytosol] + arbtn fe3 c Aerobactin [cytosol] | several | - | - | -
XYLt2pp__cytop: h p+xyl D p→h c+xyl D c | xyl D p D-Xylose [periplasm] + h p H+ [periplasm] => h c H+ [cytosol] + xyl D c D-Xylose [cytosol] | several | - | NP_215627 | -
CYNTt2pp__cytop: cynt p+h p→cynt c+h c | h p H+ [periplasm] + cynt p Cyanate [periplasm] => h c H+ [cytosol] + cynt c Cyanate [cytosol] | several | - | - | -
FECRMUtex__cytop: fecrm un p+h p→h c+fecrm un e | h p H+ [periplasm] + fecrm un p Ferrichrome minus Fe(III) [periplasm] => h c H+ [cytosol] + fecrm un e Ferrichrome minus Fe(III) [extracellular space] | several | - | - | -
EX_fecrm_un_e__cytop: fecrm un e⇌ | fecrm un e Ferrichrome minus Fe(III) [extracellular space] => fecrm_un_e_Ferrichrome minus Fe(III)_C27H42N9O12 [outside] | several | - | - | -
ARBTNtex__cytop: arbtn p+h p→h c+arbtn e | arbtn p Aerobactin minus Fe3 [periplasm] + h p H+ [periplasm] => h c H+ [cytosol] + arbtn e Aerobactin minus Fe3 [extracellular space] | several | - | - | -
EX_arbtn_e__cytop: arbtn_e⇌ | arbtn e Aerobactin minus Fe3 [extracellular space] => arbtn_e_Aerobactin minus Fe3_C22H33N4O13 [outside] | several | - | - | -
FEOXAMUtex__cytop: feoxam un p+h p→h c+feoxam un e | feoxam un p Ferroxamine minus Fe(3) [periplasm] + h p H+ [periplasm] => h c H+ [cytosol] + feoxam un e Ferroxamine minus Fe(3) [extracellular space] | several | - | - | -
EX_feoxam_un_e__cytop: feoxam un e⇌ | feoxam un e Ferroxamine minus Fe(3) [extracellular space] => feoxam_un_e_Ferroxamine minus Fe(3)_C25H46N6O8 [outside] | several | - | - | -
DALAt2pp__cytop: ala D p+h p→ala D c+h c | ala D p D-Alanine [periplasm] + h p H+ [periplasm] => h c H+ [cytosol] + ala D c D-Alanine [cytosol] | several | - | NP_214721 or NP_214761 or NP_216252 or NP_218219 | -
23DAPPAt2pp__cytop: 23dappa p+h p→23dappa c+h c | h p H+ [periplasm] + 23dappa p 2,3-diaminopropionate [periplasm] => h c H+ [cytosol] + 23dappa c 2,3-diaminopropionate [cytosol] | several | - | - | -
MELIBt3ipp__cytop: melib c+h p→h c+melib p | melib c Melibiose C12H22O11 [cytosol] + h p H+ [periplasm] => h c H+ [cytosol] + melib p Melibiose C12H22O11 [periplasm] | several | - | NP_216253 | -
FACOAL180t2pp__cytop: atp c+coa c+h p+ocdca p→amp c+h c+ppi c+stcoa c | h p H+ [periplasm] + ocdca p Octadecanoate (n-C18:0) [periplasm] + atp c ATP C10H12N5O13P3 [cytosol] + coa c Coenzyme A [cytosol] => amp c AMP C10H12N5O7P [cytosol] + h c H+ [cytosol] + ppi c Diphosphate [cytosol] + stcoa c Stearoyl-CoA (n-C18:0CoA) [cytosol] | several | - | NP_215958 or NP_215678 or NP_215000 or NP_216776 or NP_216373 or NP_217565 or NP_216059 or NP_217791 or NP_218352 or NP_214546 or NP_216664 or NP_216312 or NP_216790 or NP_216580 or NP_215259 or NP_214637 or NP_217909 or YP_177677 or NP_215389 or NP_216662 or NP_218150 | -